SRR22360836_bin.7 (ParkinsonLab/Chicken_microbiome): Entner-Doudoroff pathway III (semi-phosphorylative)
Organism: an organism or community that the file does not name
11 reactions and 3 genes.

1. 2-phospho-D-glycerate hydro-lyase (phosphoenolpyruvate-forming) (rxn00459_c0), EC 4.2.1.11
   2-Phospho-D-glycerate ⇌ H2O + Phosphoenolpyruvate  (cytosol)
   Genes: k141_54265_2106_3323

2. ATP:pyruvate 2-O-phosphotransferase (rxn00148_c0), EC 2.7.1.40
   ADP + Phosphoenolpyruvate + H+ → ATP + Pyruvate  (cytosol)
   Genes: k141_73935_1682_3079

3. GTP:pyruvate 2-O-phosphotransferase (rxn00304_c0), EC 2.7.1.40
   Phosphoenolpyruvate + H+ + GDP → Pyruvate + GTP  (cytosol)
   Genes: k141_73935_1682_3079

4. CTP:pyruvate 2-O-phosphotransferase (rxn00411_c0), EC 2.7.1.40
   Phosphoenolpyruvate + H+ + CDP → Pyruvate + CTP  (cytosol)
   Genes: k141_73935_1682_3079

5. UTP:pyruvate 2-O-phosphotransferase (rxn00460_c0), EC 2.7.1.40
   Phosphoenolpyruvate + H+ + UDP → Pyruvate + UTP  (cytosol)
   Genes: k141_73935_1682_3079

6. ITP:pyruvate 2-O-phosphotransferase (rxn00517_c0), EC 2.7.1.40
   Phosphoenolpyruvate + H+ + IDP → Pyruvate + ITP  (cytosol)
   Genes: k141_73935_1682_3079

7. dATP:pyruvate 2-O-phosphotransferase (rxn00840_c0), EC 2.7.1.40
   Phosphoenolpyruvate + H+ + dADP → Pyruvate + dATP  (cytosol)
   Genes: k141_73935_1682_3079

8. dGTP:pyruvate 2-O-phosphotransferase (rxn01354_c0), EC 2.7.1.40
   Phosphoenolpyruvate + H+ + dGDP → Pyruvate + dGTP  (cytosol)
   Genes: k141_73935_1682_3079

9. NTP:pyruvate O2-phosphotransferase (rxn01667_c0), EC 2.7.1.40
   Phosphoenolpyruvate + H+ + NDP → Pyruvate + NTP  (cytosol)
   Genes: k141_73935_1682_3079

10. 2-Phospho-D-glycerate 2,3-phosphomutase (rxn01106_c0), EC 5.4.2.12
   2-Phospho-D-glycerate ⇌ 3-Phosphoglycerate  (cytosol)
   Genes: k141_76838_3944_5422

11. 3-Phospho-D-erythronate hydro-lyase (rxn02936_c0), EC 4.2.1.11
   3-Phospho-D-erythronate ⇌ H2O + Phosphoenol-4-deoxy-3-tetrulosonate  (cytosol)
   Genes: k141_54265_2106_3323